Lysine biosynthesis - Lactobacillus helveticus KLDS1.8701
KEGG pathway lhd00300
Organism: Lactobacillus helveticus KLDS1.8701 (Prokaryotes > Bacteria > Bacilli > Lactobacillus)
Genes are placed on KEGG's reference pathway by orthology. The organism may not use every step.
Class: Metabolism > Amino acid metabolism

Lysine biosynthesis, acetyl-DAP pathway, aspartate => lysine (module M00525, partly present):
(1) L-Aspartate => 4-Phospho-L-aspartate. Reaction R00480. No gene is listed for this step.
(2) 4-Phospho-L-aspartate => L-Aspartate 4-semialdehyde. L-Aspartate 4-semialdehyde + Orthophosphate + NADP+ <=> 4-Phospho-L-aspartate + NADPH + H+ (R02291, EC 1.2.1.11). Catalysed by aspartate-semialdehyde dehydrogenase: HUO_07500.
(3) L-Aspartate 4-semialdehyde => (2S,4S)-4-Hydroxy-2,3,4,5-tetrahydrodipicolinate. L-Aspartate 4-semialdehyde + Pyruvate <=> (2S,4S)-4-Hydroxy-2,3,4,5-tetrahydrodipicolinate + H2O (R10147, EC 4.3.3.7). Catalysed by 4-hydroxy-tetrahydrodipicolinate synthase: HUO_07515.
(4) (2S,4S)-4-Hydroxy-2,3,4,5-tetrahydrodipicolinate => 2,3,4,5-Tetrahydrodipicolinate. 2,3,4,5-Tetrahydrodipicolinate + NAD+ + H2O <=> (2S,4S)-4-Hydroxy-2,3,4,5-tetrahydrodipicolinate + NADH + H+ (R04198, EC 1.17.1.8). Catalysed by 4-hydroxy-tetrahydrodipicolinate reductase: HUO_07510. Alternatively: 2,3,4,5-Tetrahydrodipicolinate + NADP+ + H2O <=> (2S,4S)-4-Hydroxy-2,3,4,5-tetrahydrodipicolinate + NADPH + H+ (R04199, EC 1.17.1.8). Catalysed by 4-hydroxy-tetrahydrodipicolinate reductase: HUO_07510.
(5) 2,3,4,5-Tetrahydrodipicolinate => N-Acetyl-L-2-amino-6-oxopimelate. 2,3,4,5-Tetrahydrodipicolinate + Acetyl-CoA + H2O <=> N-Acetyl-L-2-amino-6-oxopimelate + CoA (R04364, EC 2.3.1.89). Catalysed by tetrahydrodipicolinate N-acetyltransferase: HUO_07525.
(6) N-Acetyl-L-2-amino-6-oxopimelate => N6-Acetyl-LL-2,6-diaminoheptanedioate. N6-Acetyl-LL-2,6-diaminoheptanedioate + 2-Oxoglutarate <=> N-Acetyl-L-2-amino-6-oxopimelate + L-Glutamate (R04467, EC 2.6.1.-). Catalysed by aminotransferase: HUO_07040.
(7) N6-Acetyl-LL-2,6-diaminoheptanedioate <=> LL-2,6-Diaminoheptanedioate. N6-Acetyl-LL-2,6-diaminoheptanedioate + H2O <=> Acetate + LL-2,6-Diaminoheptanedioate (R02733, EC 3.5.1.47). Catalysed by N-acetyldiaminopimelate deacetylase: HUO_07520.
(8) LL-2,6-Diaminoheptanedioate <=> meso-2,6-Diaminoheptanedioate (R02735, EC 5.1.1.7). Catalysed by diaminopimelate epimerase: HUO_07550.
(9) meso-2,6-Diaminoheptanedioate => L-Lysine. meso-2,6-Diaminoheptanedioate <=> L-Lysine + CO2 (R00451, EC 4.1.1.20). Catalysed by diaminopimelate decarboxylase: HUO_07530.

Further reactions:
  meso-2,6-Diaminoheptanedioate => UDP-N-acetylmuramoyl-L-alanyl-gamma-D-glutamyl-meso-2,6-diaminopimelate. ATP + UDP-N-acetylmuramoyl-L-alanyl-D-glutamate + meso-2,6-Diaminoheptanedioate <=> ADP + Orthophosphate + UDP-N-acetylmuramoyl-L-alanyl-gamma-D-glutamyl-meso-2,6-diaminopimelate (R02788, EC 6.3.2.13). Catalysed by UDP-N-acetylmuramoyl-L-alanyl-D-glutamate--2,6-diaminopimelate ligase: HUO_10360.
  UDP-N-acetylmuramoyl-L-alanyl-gamma-D-glutamyl-meso-2,6-diaminopimelate => UDP-N-acetylmuramoyl-L-alanyl-D-glutamyl-6-carboxy-L-lysyl-D-alanyl-D-alanine. ATP + UDP-N-acetylmuramoyl-L-alanyl-gamma-D-glutamyl-meso-2,6-diaminopimelate + D-Alanyl-D-alanine <=> ADP + Orthophosphate + UDP-N-acetylmuramoyl-L-alanyl-D-glutamyl-6-carboxy-L-lysyl-D-alanyl-D-alanine (R04617, EC 6.3.2.10). Catalysed by UDP-N-acetylmuramoyl-tripeptide--D-alanyl-D-alanine ligase: HUO_02300.
